One subsystem of Pseudomonas_aeruginosa_UCBPP-PA14_SEED_model (liaochen1988/Source_code_for_Pseudomonas_Metabolomics_Paper), a genome-scale metabolic model of Pseudomonas aeruginosa: 107 reactions and 133 genes.
The model file names no subsystems; reactions are grouped by the subsystem or pathway that their identifiers have in BiGG, VMH, KEGG or MetaCyc, so a group may be only a fragment of its pathway.

reaction | equation | compartment | EC | gene rule | PMID
Transport of dicarboxylates extracellular | H+ [extracellular_0] + Fumarate [extracellular_0] <=> H+ [cytosol_0] + Fumarate [cytosol_0] | several | 2.A.56.-.- | (fig|287.6656.peg.4417 or fig|287.6656.peg.5710) or fig|287.6656.peg.128 | -
Urea transport via facilitate diffusion | Urea [extracellular_0] <=> Urea [cytosol_0] | several | - | fig|287.6656.peg.3764 | -
hydrogenase (ubiquinone-8: 2 protons) | 2 H+ [cytosol_0] + H2 [cytosol_0] + Ubiquinone-8 [cytosol_0] => 2 H+ [extracellular_0] + Ubiquinol-8 [cytosol_0] | several | 1.18.99.1 | unknown genes and fig|287.6656.peg.1074 and unknown genes | -
Transport of succinate extracellular | Succinate [extracellular_0] + H+ [extracellular_0] <=> Succinate [cytosol_0] + H+ [cytosol_0] | several | 2.A.56.-.- | (fig|287.6656.peg.5710 or fig|287.6656.peg.4417) or fig|287.6656.peg.128 | -
L-methionine R-oxide transport via ABC system | H2O [cytosol_0] + ATP [cytosol_0] + L-methionine R-oxide [extracellular_0] => ADP [cytosol_0] + Phosphate [cytosol_0] + H+ [cytosol_0] + L-methionine R-oxide [cytosol_0] | several | - | (fig|287.6656.peg.2854 or fig|287.6656.peg.6058) and (fig|287.6656.peg.2856 or fig|287.6656.peg.6059 or fig|287.6656.peg.1072) and unknown gene | -
Lead (Pb+2) ABC transporter | H2O [cytosol_0] + ATP [cytosol_0] + Pb [cytosol_0] => ADP [cytosol_0] + Phosphate [cytosol_0] + H+ [cytosol_0] + Pb [extracellular_0] | several | - | fig|287.6656.peg.1369 or fig|287.6656.peg.1085 | -
glycine transport in/out via proton symport | Glycine [extracellular_0] + H+ [extracellular_0] <=> Glycine [cytosol_0] + H+ [cytosol_0] | several | 2.A.3.1.- | fig|287.6656.peg.229 | -
phosphate ABC transporter permease protein | PPi [cytosol_0] + H+ [cytosol_0] => PPi [extracellular_0] + H+ [extracellular_0] | several | - | fig|287.6656.peg.5751 or (fig|287.6656.peg.4671 or fig|287.6656.peg.491) | -
salicin transport via PEP:Pyr PTS | Phosphoenolpyruvate [cytosol_0] + Salicin [extracellular_0] <=> Pyruvate [cytosol_0] + Salicin-6P [cytosol_0] | several | - | unknown genes and (fig|287.6656.peg.1297 or fig|287.6656.peg.1501) and unknown genes | -
D-glucosamine transport via PEP:Pyr PTS | Phosphoenolpyruvate [cytosol_0] + GLUM [extracellular_0] <=> Pyruvate [cytosol_0] + D-Glucosamine phosphate [cytosol_0] | several | - | unknown gene and (fig|287.6656.peg.1297 or fig|287.6656.peg.1501) | -
D-fructose transport via PEP:Pyr PTS | Phosphoenolpyruvate [cytosol_0] + D-Fructose [extracellular_0] <=> Pyruvate [cytosol_0] + D-fructose-1-phosphate [cytosol_0] | several | - | (fig|287.6656.peg.1501 or fig|287.6656.peg.1297) and fig|287.6656.peg.1503 and fig|287.6656.peg.1501 and fig|287.6656.peg.1503 and unknown gene | -
mannitol transport via PEP:Pyr PTS | Phosphoenolpyruvate [cytosol_0] + D-Mannitol [extracellular_0] <=> Pyruvate [cytosol_0] + D-mannitol-1-phosphate [cytosol_0] | several | - | unknown genes and (fig|287.6656.peg.1297 or fig|287.6656.peg.1501) and unknown genes | -
maltose transport via PEP:Pyr PTS | Phosphoenolpyruvate [cytosol_0] + Maltose [extracellular_0] <=> Pyruvate [cytosol_0] + maltose-6-phosphate [cytosol_0] | several | - | unknown gene and (fig|287.6656.peg.1297 or fig|287.6656.peg.1501) and unknown genes | -
sucrose transport via PEP:Pyr PTS | Phosphoenolpyruvate [cytosol_0] + Sucrose [extracellular_0] <=> Pyruvate [cytosol_0] + 6-Phosphosucrose [cytosol_0] | several | - | unknown genes and (fig|287.6656.peg.1297 or fig|287.6656.peg.1501) | -
Galactitol transport via PEP:Pyr PTS | Phosphoenolpyruvate [cytosol_0] + Dulcose [extracellular_0] <=> Pyruvate [cytosol_0] + Galactitol 1-phosphate [cytosol_0] | several | - | (fig|287.6656.peg.1501 or fig|287.6656.peg.1297) and unknown genes | -
N-Acetyl-D-glucosamine transport via PEP:Pyr PTS | Phosphoenolpyruvate [cytosol_0] + N-Acetyl-D-glucosamine [extracellular_0] <=> Pyruvate [cytosol_0] + N-Acetyl-D-glucosamine 6-phosphate [cytosol_0] | several | - | unknown gene and (fig|287.6656.peg.1501 or fig|287.6656.peg.1297) and fig|287.6656.peg.1296 and fig|287.6656.peg.1296 | -
arbutin transport via PEP:Pyr PTS | Phosphoenolpyruvate [cytosol_0] + Ursin [extracellular_0] <=> Pyruvate [cytosol_0] + Arbutin-6P [cytosol_0] | several | - | unknown genes and (fig|287.6656.peg.1297 or fig|287.6656.peg.1501) and unknown gene | -
D-sorbitol transport via PEP:Pyr PTS | Phosphoenolpyruvate [cytosol_0] + Sorbitol [extracellular_0] <=> Pyruvate [cytosol_0] + Sorbitol 6-phosphate [cytosol_0] | several | - | unknown genes and (fig|287.6656.peg.1501 or fig|287.6656.peg.1297) and unknown gene | -
D-mannose transport via PEP:Pyr PTS | Phosphoenolpyruvate [cytosol_0] + D-Mannose [extracellular_0] <=> Pyruvate [cytosol_0] + D-mannose-6-phosphate [cytosol_0] | several | - | unknown genes and (fig|287.6656.peg.1297 or fig|287.6656.peg.1501) | -
D glucose transport via PEP Pyr PTS | D-Glucose [extracellular_0] + Phosphoenolpyruvate [cytosol_0] <=> Pyruvate [cytosol_0] + D-glucose-6-phosphate [cytosol_0] | several | - | unknown genes and (fig|287.6656.peg.1297 or fig|287.6656.peg.1501) and unknown genes | -
trehalose transport via PEP:Pyr PTS | Phosphoenolpyruvate [cytosol_0] + TRHL [extracellular_0] <=> Pyruvate [cytosol_0] + Trehalose 6-phosphate [cytosol_0] | several | - | unknown gene and (fig|287.6656.peg.1297 or fig|287.6656.peg.1501) and unknown genes | -
Cadmium translocating P type ATPase | H2O [cytosol_0] + ATP [cytosol_0] + Cd2+ [cytosol_0] => ADP [cytosol_0] + Phosphate [cytosol_0] + H+ [cytosol_0] + Cd2+ [extracellular_0] | several | 3.6.3.3, 3.6.3.46, 3.A.3.-.- | fig|287.6656.peg.1085 or fig|287.6656.peg.1369 | -
Cob(1)alamin transport via ABC system | H2O [cytosol_0] + ATP [cytosol_0] + Cbl [extracellular_0] => ADP [cytosol_0] + Phosphate [cytosol_0] + H+ [cytosol_0] + Cbl [cytosol_0] | several | 3.6.3.33 | unknown gene and (fig|287.6656.peg.3995 or fig|287.6656.peg.474) and unknown gene and fig|287.6656.peg.4607 | -
H2Ot5 | H2O [cytosol_0] => H2O [extracellular_0] | several | - | unknown gene | -
Naglutamate symport | L-Glutamate [extracellular_0] + Na+ [extracellular_0] <=> L-Glutamate [cytosol_0] + Na+ [cytosol_0] | several | - | fig|287.6656.peg.1915 | -
Glucose dehydrogenase (ubiquinone-8 as acceptor) | H2O [cytosol_0] + D-Glucose [cytosol_0] + Ubiquinone-8 [extracellular_0] => H+ [cytosol_0] + GLCN [cytosol_0] + Ubiquinol-8 [extracellular_0] | several | - | fig|287.6656.peg.4180 or fig|287.6656.peg.2912 | -
glycerol-3-phosphate transport in via proton symport | H+ [extracellular_0] + Glycerol-3-phosphate [extracellular_0] <=> H+ [cytosol_0] + Glycerol-3-phosphate [cytosol_0] | several | - | fig|287.6656.peg.3688 or fig|287.6656.peg.5780 | -
NAD(P) transhydrogenase | NADH [cytosol_0] + NADP [cytosol_0] + 2 H+ [extracellular_0] <=> NAD [cytosol_0] + NADPH [cytosol_0] + 2 H+ [cytosol_0] | several | 1.6.1.1 | (fig|287.6656.peg.210 and unknown gene) or fig|287.6656.peg.2096 | -
transport of (r)-3-hydroxybutanoate [extraorganism-cytosol](passive) | (R)-3-Hydroxybutanoate [extracellular_0] <=> (R)-3-Hydroxybutanoate [cytosol_0] | several | - | fig|287.6656.peg.3219 | -
Ammonia transport via diffusion | NH3 [extracellular_0] <=> NH3 [cytosol_0] | several | - | fig|287.6656.peg.5836 or fig|287.6656.peg.2047 | -
arginine/ornithine antiporter | L-Arginine [extracellular_0] + Ornithine [cytosol_0] <=> L-Arginine [cytosol_0] + Ornithine [extracellular_0] | several | - | fig|287.6656.peg.5713 | -
ARGt2 | L-Arginine [extracellular_0] + H+ [extracellular_0] <=> L-Arginine [cytosol_0] + H+ [cytosol_0] | several | - | fig|287.6656.peg.5514 | -
hexanesulfonate transport via ABC system | H2O [cytosol_0] + ATP [cytosol_0] + hexanesulfonate [extracellular_0] => ADP [cytosol_0] + Phosphate [cytosol_0] + H+ [cytosol_0] + hexanesulfonate [cytosol_0] | several | - | (fig|287.6656.peg.198 or fig|287.6656.peg.1601) and unknown gene and (fig|287.6656.peg.199 or fig|287.6656.peg.2539 or fig|287.6656.peg.2538 or fig|287.6656.peg.2535) | -
transport of malonate [extraorganism-cytosol](secondary symport) | Malonate [extracellular_0] + Na+ [extracellular_0] <=> Malonate [cytosol_0] + Na+ [cytosol_0] | several | - | fig|287.6656.peg.224 and fig|287.6656.peg.223 | -
NMN permease | Nicotinamide ribonucleotide [extracellular_0] <=> Nicotinamide ribonucleotide [cytosol_0] | several | - | fig|287.6656.peg.3268 | -
Proline specific permease | H+ [extracellular_0] + GABA [extracellular_0] <=> H+ [cytosol_0] + GABA [cytosol_0] | several | - | fig|287.6656.peg.138 | -
nonpolar amino acid transporting ATPase | H2O [cytosol_0] + ATP [cytosol_0] + L-Methionine [extracellular_0] => ADP [cytosol_0] + Phosphate [cytosol_0] + L-Methionine [cytosol_0] + H+ [cytosol_0] | several | 3.6.3.22 | (fig|287.6656.peg.6058 or fig|287.6656.peg.2854) and unknown gene and (fig|287.6656.peg.6059 or fig|287.6656.peg.1072 or fig|287.6656.peg.2856) | -
cytochrome oxidase bo3 (ubiquinol-8: 2.5 protons) | 0.5 O2 [cytosol_0] + 2.5 H+ [cytosol_0] + Ubiquinol-8 [cytosol_0] => H2O [cytosol_0] + 2.5 H+ [extracellular_0] + Ubiquinone-8 [cytosol_0] | several | - | fig|287.6656.peg.3947 or fig|287.6656.peg.3945 or fig|287.6656.peg.3944 or fig|287.6656.peg.3946 or (fig|287.6656.peg.1075 and fig|287.6656.peg.1074) or (unknown gene and fig|287.6656.peg.3673 and unknown genes and fig|287.6656.peg.4815 and unknown genes | -
zinc transport via ABC system | H2O [cytosol_0] + ATP [cytosol_0] + Zn2+ [extracellular_0] => ADP [cytosol_0] + Phosphate [cytosol_0] + Zn2+ [cytosol_0] + H+ [cytosol_0] | several | 3.A.1.15.-, 7.2.2.s | fig|287.6656.peg.6054 and unknown genes | -
Hexadecanoate transport via proton symport | H+ [extracellular_0] + Palmitate [extracellular_0] <=> H+ [cytosol_0] + Palmitate [cytosol_0] | several | - | fig|287.6656.peg.3481 or fig|287.6656.peg.5094 or fig|287.6656.peg.3978 | -
ATP phosphohydrolase polar amino acid importing | H2O [cytosol_0] + ATP [cytosol_0] + L-Histidine [extracellular_0] => ADP [cytosol_0] + Phosphate [cytosol_0] + H+ [cytosol_0] + L-Histidine [cytosol_0] | several | 3.6.3.21 | fig|287.6656.peg.2169 or fig|287.6656.peg.2167 or fig|287.6656.peg.2168 | -
ethanesulfonate transport via ABC system | H2O [cytosol_0] + ATP [cytosol_0] + ethanesulfonate [extracellular_0] => ADP [cytosol_0] + Phosphate [cytosol_0] + H+ [cytosol_0] + ethanesulfonate [cytosol_0] | several | - | unknown gene and (fig|287.6656.peg.199 or fig|287.6656.peg.2539 or fig|287.6656.peg.2535 or fig|287.6656.peg.2538) and (fig|287.6656.peg.198 or fig|287.6656.peg.1601) | -
ATP phosphohydrolase taurine importing | H2O [cytosol_0] + ATP [cytosol_0] + Taurine [extracellular_0] => ADP [cytosol_0] + Phosphate [cytosol_0] + H+ [cytosol_0] + Taurine [cytosol_0] | several | 3.6.3.36, 3.A.1.17.- | unknown gene and (fig|287.6656.peg.2538 or fig|287.6656.peg.2535 or fig|287.6656.peg.2539 or fig|287.6656.peg.199) and (fig|287.6656.peg.1601 or fig|287.6656.peg.198) | -
D serine transport via proton symport | H+ [extracellular_0] + D-Serine [extracellular_0] <=> H+ [cytosol_0] + D-Serine [cytosol_0] | several | 2.A.3.1.- | fig|287.6656.peg.229 | -
spermidine transport via ABC system | H2O [cytosol_0] + ATP [cytosol_0] + Spermidine [extracellular_0] => ADP [cytosol_0] + Phosphate [cytosol_0] + H+ [cytosol_0] + Spermidine [cytosol_0] | several | 3.6.3.31 | unknown genes and fig|287.6656.peg.336 and fig|287.6656.peg.334 and unknown genes and fig|287.6656.peg.335 | -
SERt2 | L-Serine [extracellular_0] + H+ [extracellular_0] <=> L-Serine [cytosol_0] + H+ [cytosol_0] | several | 2.A.42.-.- | fig|287.6656.peg.229 | -
D methionine transport via ABC system | H2O [cytosol_0] + ATP [cytosol_0] + D-Methionine [extracellular_0] => ADP [cytosol_0] + Phosphate [cytosol_0] + H+ [cytosol_0] + D-Methionine [cytosol_0] | several | 7.4.2.j | (fig|287.6656.peg.2854 or fig|287.6656.peg.6058) and unknown gene and (fig|287.6656.peg.6059 or fig|287.6656.peg.1072 or fig|287.6656.peg.2856) | -
formate dehydrogenase (quinone-8: 2 protons) | Formate [cytosol_0] + 3 H+ [cytosol_0] + Ubiquinone-8 [cytosol_0] => CO2 [cytosol_0] + 2 H+ [extracellular_0] + Ubiquinol-8 [cytosol_0] | several | 1.2.2.1 | unknown genes and fig|287.6656.peg.5332 and unknown genes and fig|287.6656.peg.5333 and fig|287.6656.peg.5334 | -
L-alanine transport in via proton symport | L-Alanine [extracellular_0] + H+ [extracellular_0] <=> L-Alanine [cytosol_0] + H+ [cytosol_0] | several | - | fig|287.6656.peg.2951 | -
putrescine transport via ABC system | H2O [cytosol_0] + ATP [cytosol_0] + Putrescine [extracellular_0] => ADP [cytosol_0] + Phosphate [cytosol_0] + H+ [cytosol_0] + Putrescine [cytosol_0] | several | 3.6.3.31 | fig|287.6656.peg.336 and fig|287.6656.peg.334 and unknown genes and fig|287.6656.peg.335 | -
Xanthine ion-coupled transport | H+ [extracellular_0] + XAN [extracellular_0] <=> H+ [cytosol_0] + XAN [cytosol_0] | several | 2.A.40.-.- | fig|287.6656.peg.179 | -
NADH dehydrogenase (ubiquinone-8 & 3.5 protons) | NADH [cytosol_0] + 4.5 H+ [cytosol_0] + Ubiquinone-8 [cytosol_0] <=> NAD [cytosol_0] + 3.5 H+ [extracellular_0] + Ubiquinol-8 [cytosol_0] | several | 1.6.5.3 | fig|287.6656.peg.2491 and fig|287.6656.peg.2494 and fig|287.6656.peg.2489 and fig|287.6656.peg.2495 and (fig|287.6656.peg.2493 or fig|287.6656.peg.2492) and fig|287.6656.peg.2490 and fig|287.6656.peg.2496 and (fig|287.6656.peg.3347 or fig|287.6656.peg.2497) and fig|287.6656.peg.2486 and fig|287.6656.peg.2484 and fig|287.6656.peg.2488 and fig|287.6656.peg.2487 and fig|287.6656.peg.2485 and fig|287.6656.peg.2495 | -
allantoin transport in via proton symport | H+ [extracellular_0] + Allantoin [extracellular_0] <=> H+ [cytosol_0] + Allantoin [cytosol_0] | several | - | fig|287.6656.peg.485 | -
ATP phosphohydrolase vitamin B12 importing | H2O [cytosol_0] + ATP [cytosol_0] + Vitamin B12r [extracellular_0] => ADP [cytosol_0] + Phosphate [cytosol_0] + H+ [cytosol_0] + Vitamin B12r [cytosol_0] | several | 3.6.3.33 | unknown genes and fig|287.6656.peg.4607 | -
D alanine transport via proton symport | H+ [extracellular_0] + D-Alanine [extracellular_0] <=> H+ [cytosol_0] + D-Alanine [cytosol_0] | several | 2.A.3.1.- | fig|287.6656.peg.229 or fig|287.6656.peg.2951 or (unknown gene and fig|287.6656.peg.229) | -
cytosine transport in via proton symport | H+ [extracellular_0] + Cytosine [extracellular_0] <=> H+ [cytosol_0] + Cytosine [cytosol_0] | several | - | (unknown gene and fig|287.6656.peg.478) or fig|287.6656.peg.485 | -
K importing ATPase | H2O [cytosol_0] + ATP [cytosol_0] + K+ [extracellular_0] => ADP [cytosol_0] + Phosphate [cytosol_0] + H+ [cytosol_0] + K+ [cytosol_0] | several | 3.6.3.10, 3.6.3.12, 7.2.2.d | fig|287.6656.peg.3620 or fig|287.6656.peg.3621 or fig|287.6656.peg.3619 | -
Thiamine transporter | H+ [extracellular_0] + Thiamin [extracellular_0] <=> H+ [cytosol_0] + Thiamin [cytosol_0] | several | - | fig|287.6656.peg.485 | -
L-lactate reversible transport via proton symport | H+ [extracellular_0] + L-Lactate [extracellular_0] <=> H+ [cytosol_0] + L-Lactate [cytosol_0] | several | - | fig|287.6656.peg.5289 | -
Isethionate transport via ABC system | H2O [cytosol_0] + ATP [cytosol_0] + Isethionate [extracellular_0] => ADP [cytosol_0] + Phosphate [cytosol_0] + H+ [cytosol_0] + Isethionate [cytosol_0] | several | - | unknown gene and (fig|287.6656.peg.2538 or fig|287.6656.peg.2535 or fig|287.6656.peg.199 or fig|287.6656.peg.2539) and (fig|287.6656.peg.198 or fig|287.6656.peg.1601) | -
butanesulfonate transport via ABC system | H2O [cytosol_0] + ATP [cytosol_0] + butanesulfonate [extracellular_0] => ADP [cytosol_0] + Phosphate [cytosol_0] + H+ [cytosol_0] + butanesulfonate [cytosol_0] | several | - | (fig|287.6656.peg.198 or fig|287.6656.peg.1601) and (fig|287.6656.peg.199 or fig|287.6656.peg.2539 or fig|287.6656.peg.2535 or fig|287.6656.peg.2538) and unknown gene | -
Inorganic phosphate transporter | Phosphate [cytosol_0] + H+ [cytosol_0] => Phosphate [extracellular_0] + H+ [extracellular_0] | several | 2.A.20.-.- | fig|287.6656.peg.5751 or (fig|287.6656.peg.4671 or fig|287.6656.peg.491) | -
L-tryptophan transport in via proton symport | L-Tryptophan [extracellular_0] + H+ [extracellular_0] <=> L-Tryptophan [cytosol_0] + H+ [cytosol_0] | several | 2.A.3.1.- | fig|287.6656.peg.5985 or (fig|287.6656.peg.2087 or fig|287.6656.peg.4437) | -
sulfate transporting ATPase | H2O [cytosol_0] + ATP [cytosol_0] + Sulfate [extracellular_0] => ADP [cytosol_0] + Phosphate [cytosol_0] + Sulfate [cytosol_0] + H+ [cytosol_0] | several | 3.6.3.25 | fig|287.6656.peg.315 and fig|287.6656.peg.312 and fig|287.6656.peg.314 and fig|287.6656.peg.313 | -
sulfate transport in via proton symport | Sulfate [extracellular_0] + H+ [extracellular_0] <=> Sulfate [cytosol_0] + H+ [cytosol_0] | several | 2.A.53.-.- | fig|287.6656.peg.30 or fig|287.6656.peg.2622 | -
ATP phosphohydrolase ferric ion transporting | H2O [cytosol_0] + ATP [cytosol_0] + fe3 [extracellular_0] => ADP [cytosol_0] + Phosphate [cytosol_0] + H+ [cytosol_0] + fe3 [cytosol_0] | several | 3.6.3.30, 7.2.2.e | unknown gene | -
Proton sodium antiport | H+ [cytosol_0] + Na+ [extracellular_0] <=> H+ [extracellular_0] + Na+ [cytosol_0] | several | - | fig|287.6656.peg.1318 or fig|287.6656.peg.1399 or (fig|287.6656.peg.1399 and unknown gene) | -
Nitrate reductase (Menaquinol-8) | 2 H+ [cytosol_0] + Nitrate [cytosol_0] + Menaquinol 8 [cytosol_0] <=> H2O [cytosol_0] + 2 H+ [extracellular_0] + Nitrite [cytosol_0] + Menaquinone 8 [cytosol_0] | several | - | fig|287.6656.peg.3463 or (fig|287.6656.peg.1139 and fig|287.6656.peg.1137 and fig|287.6656.peg.1136 and fig|287.6656.peg.1138) | -
Tetradecanoate transport via proton symport | H+ [extracellular_0] + Myristic acid [extracellular_0] <=> H+ [cytosol_0] + Myristic acid [cytosol_0] | several | - | fig|287.6656.peg.3978 or fig|287.6656.peg.5094 or fig|287.6656.peg.3481 | -
manganese transport in via proton symport | Mn2+ [extracellular_0] + H+ [extracellular_0] => Mn2+ [cytosol_0] + H+ [cytosol_0] | several | 2.A.55.-.- | fig|287.6656.peg.4717 or fig|287.6656.peg.4502 | -
cobalt transport in/out via permease (no H+) | Co2+ [cytosol_0] <=> Co2+ [extracellular_0] | several | - | fig|287.6656.peg.5816 or fig|287.6656.peg.3471 or fig|287.6656.peg.3357 | -
Nitrate reductase (Ubiquinol-8) | 2 H+ [cytosol_0] + Nitrate [cytosol_0] + Ubiquinol-8 [cytosol_0] => H2O [cytosol_0] + 2 H+ [extracellular_0] + Nitrite [cytosol_0] + Ubiquinone-8 [cytosol_0] | several | 1.7.99.4 | (fig|287.6656.peg.1137 and fig|287.6656.peg.1138 and fig|287.6656.peg.1136 and fig|287.6656.peg.1139) or (fig|287.6656.peg.4115 and unknown genes and fig|287.6656.peg.4116) | -
L-methionine S-oxide transport via ABC system | H2O [cytosol_0] + ATP [cytosol_0] + L-Methionine S-oxide [extracellular_0] => ADP [cytosol_0] + Phosphate [cytosol_0] + H+ [cytosol_0] + L-Methionine S-oxide [cytosol_0] | several | - | (fig|287.6656.peg.2854 or fig|287.6656.peg.6058) and unknown gene and (fig|287.6656.peg.2856 or fig|287.6656.peg.6059 or fig|287.6656.peg.1072) | -
Mercury (Hg+2) ABC transporter | H2O [cytosol_0] + ATP [cytosol_0] + Hg2+ [cytosol_0] => ADP [cytosol_0] + Phosphate [cytosol_0] + H+ [cytosol_0] + Hg2+ [extracellular_0] | several | - | fig|287.6656.peg.1369 or fig|287.6656.peg.1085 | -
ethanolamine transport in/out via proton symport | H+ [extracellular_0] + Aminoethanol [extracellular_0] <=> H+ [cytosol_0] + Aminoethanol [cytosol_0] | several | 2.A.3.5.- | fig|287.6656.peg.976 | -
cysteate transport via ABC system | H2O [cytosol_0] + ATP [cytosol_0] + L-Cysteate [extracellular_0] => ADP [cytosol_0] + Phosphate [cytosol_0] + H+ [cytosol_0] + L-Cysteate [cytosol_0] | several | - | (fig|287.6656.peg.2535 or fig|287.6656.peg.2538 or fig|287.6656.peg.199 or fig|287.6656.peg.2539) and unknown gene and (fig|287.6656.peg.198 or fig|287.6656.peg.1601) | -
phosphate transport inout via three Na symporter | Phosphate [extracellular_0] + 3 Na+ [extracellular_0] <=> Phosphate [cytosol_0] + 3 Na+ [cytosol_0] | several | 2.A.58.-.- | fig|287.6656.peg.6027 or fig|287.6656.peg.5345 | -
MOPS transport via ABC system | H2O [cytosol_0] + ATP [cytosol_0] + MOPS [extracellular_0] => ADP [cytosol_0] + Phosphate [cytosol_0] + H+ [cytosol_0] + MOPS [cytosol_0] | several | - | (fig|287.6656.peg.198 or fig|287.6656.peg.1601) and unknown gene and (fig|287.6656.peg.2538 or fig|287.6656.peg.2535 or fig|287.6656.peg.2539 or fig|287.6656.peg.199) | -
cytochrome oxidase bd (menaquinol-8: 2 protons) | 0.5 O2 [cytosol_0] + 2 H+ [cytosol_0] + Menaquinol 8 [cytosol_0] => H2O [cytosol_0] + 2 H+ [extracellular_0] + Menaquinone 8 [cytosol_0] | several | - | fig|287.6656.peg.3947 or fig|287.6656.peg.1074 or fig|287.6656.peg.4815 or fig|287.6656.peg.3945 or fig|287.6656.peg.1075 or fig|287.6656.peg.3673 or fig|287.6656.peg.3944 or fig|287.6656.peg.3946 | -
Hypoxanthine ion-coupled transport | H+ [extracellular_0] + HYXN [extracellular_0] <=> H+ [cytosol_0] + HYXN [cytosol_0] | several | - | fig|287.6656.peg.3741 or fig|287.6656.peg.5236 | -
sulfoacetate transport via ABC system | H2O [cytosol_0] + ATP [cytosol_0] + Sulfoacetate [extracellular_0] => ADP [cytosol_0] + Phosphate [cytosol_0] + H+ [cytosol_0] + Sulfoacetate [cytosol_0] | several | - | (fig|287.6656.peg.1601 or fig|287.6656.peg.198) and unknown gene and (fig|287.6656.peg.199 or fig|287.6656.peg.2539 or fig|287.6656.peg.2538 or fig|287.6656.peg.2535) | -
cytochrome-c oxidase (H+/e- = 2) | 0.5 O2 [cytosol_0] + 6 H+ [cytosol_0] + 2 Cytochrome c2+ [cytosol_0] <=> H2O [cytosol_0] + 4 H+ [extracellular_0] + 2 Cytochrome c3+ [cytosol_0] | several | 1.9.3.1 | unknown gene and fig|287.6656.peg.114 and fig|287.6656.peg.117 and fig|287.6656.peg.115 | -
thiosulfate transport via ABC system | H2O [cytosol_0] + ATP [cytosol_0] + H2S2O3 [extracellular_0] => ADP [cytosol_0] + Phosphate [cytosol_0] + H+ [cytosol_0] + H2S2O3 [cytosol_0] | several | 3.6.3.25, 7.3.2.d | fig|287.6656.peg.315 or fig|287.6656.peg.312 | -
TYRt6 | H+ [extracellular_0] + L-Tyrosine [extracellular_0] <=> H+ [cytosol_0] + L-Tyrosine [cytosol_0] | several | 2.A.3.1.- | fig|287.6656.peg.4437 or fig|287.6656.peg.2087 | -
O2 transport via diffusion | O2 [extracellular_0] <=> O2 [cytosol_0] | several | - | unknown gene | -
Vitamin ABC transport | H2O [cytosol_0] + ATP [cytosol_0] + Vitamin B12 [extracellular_0] => ADP [cytosol_0] + Phosphate [cytosol_0] + H+ [cytosol_0] + Vitamin B12 [cytosol_0] | several | - | fig|287.6656.peg.4607 and unknown genes | -
choline transport via proton symport | H+ [extracellular_0] + Choline [extracellular_0] <=> H+ [cytosol_0] + Choline [cytosol_0] | several | - | fig|287.6656.peg.5925 or fig|287.6656.peg.1070 | -
methanesulfonate transport via ABC system | H2O [cytosol_0] + ATP [cytosol_0] + methanesulfonate [extracellular_0] => ADP [cytosol_0] + Phosphate [cytosol_0] + H+ [cytosol_0] + methanesulfonate [cytosol_0] | several | - | unknown gene and (fig|287.6656.peg.2539 or fig|287.6656.peg.199 or fig|287.6656.peg.2538 or fig|287.6656.peg.2535) and (fig|287.6656.peg.198 or fig|287.6656.peg.1601) | -
Uracil permease | H+ [extracellular_0] + Uracil [extracellular_0] <=> H+ [cytosol_0] + Uracil [cytosol_0] | several | 2.A.40.-.- | fig|287.6656.peg.485 or fig|287.6656.peg.5160 | -
Octadecanoate transport via proton symport | H+ [extracellular_0] + ocdca [extracellular_0] <=> H+ [cytosol_0] + ocdca [cytosol_0] | several | - | fig|287.6656.peg.3978 or fig|287.6656.peg.3481 or fig|287.6656.peg.5094 | -
Potassium uptake | K+ [extracellular_0] <=> K+ [cytosol_0] | several | 1.A.1.-.- | fig|287.6656.peg.3856 or fig|287.6656.peg.5661 | -
PHEt6 | L-Phenylalanine [extracellular_0] + H+ [extracellular_0] <=> L-Phenylalanine [cytosol_0] + H+ [cytosol_0] | several | 2.A.3.1.- | unknown gene and (fig|287.6656.peg.2087 or fig|287.6656.peg.4437) | -
Maltose permease MAL31 | H+ [extracellular_0] + L-Malate [extracellular_0] <=> H+ [cytosol_0] + L-Malate [cytosol_0] | several | 2.A.56.-.- | fig|287.6656.peg.128 | -
CO2 transporter via diffusion | CO2 [extracellular_0] <=> CO2 [cytosol_0] | several | - | unknown gene | -
chlorideion transport out via diffusion | Cl- [extracellular_0] => Cl- [cytosol_0] | several | - | unknown gene | -
calcium transport in/out via proton antiporter | H+ [cytosol_0] + Ca2+ [extracellular_0] => H+ [extracellular_0] + Ca2+ [cytosol_0] | several | 2.A.19.-.- | unknown gene | -
transport of 4-hydroxybenzyl alcohol [extraorganism-cytosol](passive) | 4-Hydroxy-benzylalcohol [cytosol_0] => 4-Hydroxy-benzylalcohol [extracellular_0] | several | - | unknown gene | -
NaProline L symporter | L-Proline [extracellular_0] + Na+ [extracellular_0] <=> L-Proline [cytosol_0] + Na+ [cytosol_0] | several | - | fig|287.6656.peg.4530 | -
EX_pro_L_e | L-Proline [cytosol_0] <=> L-Proline [extracellular_0] | several | - | fig|287.6656.peg.5920 | -
L-proline transport in via proton symport | H+ [extracellular_0] + L-Proline [extracellular_0] <=> H+ [cytosol_0] + L-Proline [cytosol_0] | several | - | fig|287.6656.peg.5920 | -
Lysine/Cadaverine antiporter | L-Lysine [extracellular_0] + H+ [extracellular_0] + Cadaverine [cytosol_0] <=> L-Lysine [cytosol_0] + H+ [cytosol_0] + Cadaverine [extracellular_0] | several | - | fig|287.6656.peg.3419 | -
L-lysine reversible transport via proton symport | L-Lysine [extracellular_0] + H+ [extracellular_0] <=> L-Lysine [cytosol_0] + H+ [cytosol_0] | several | - | fig|287.6656.peg.5139 | -
L lysine transport out via proton antiport reversible | L-Lysine [cytosol_0] + H+ [extracellular_0] <=> L-Lysine [extracellular_0] + H+ [cytosol_0] | several | - | fig|287.6656.peg.851 or fig|287.6656.peg.2420 or fig|287.6656.peg.2177 or fig|287.6656.peg.1394 | -
Copper transport via ABC system | H2O [cytosol_0] + ATP [cytosol_0] + Cu2+ [extracellular_0] => ADP [cytosol_0] + Phosphate [cytosol_0] + Cu2+ [cytosol_0] + H+ [cytosol_0] | several | - | fig|287.6656.peg.1085 or fig|287.6656.peg.1369 or fig|287.6656.peg.3711 | -
Copper transporting ATPase | H2O [cytosol_0] + ATP [cytosol_0] + Cu2+ [cytosol_0] => ADP [cytosol_0] + Phosphate [cytosol_0] + Cu2+ [extracellular_0] + H+ [cytosol_0] | several | 3.6.3.-, 3.6.3.4, 3.A.3.-.- | fig|287.6656.peg.1085 or fig|287.6656.peg.1369 or fig|287.6656.peg.3711 | -
Mg2 importing ATPase | H2O [cytosol_0] + ATP [cytosol_0] + Mg [extracellular_0] => ADP [cytosol_0] + Phosphate [cytosol_0] + H+ [cytosol_0] + Mg [cytosol_0] | several | 3.6.3.2, 7.2.2.m | unknown gene | -
magnesium transport in/out via permease (no H+) | Mg [cytosol_0] <=> Mg [extracellular_0] | several | 1.A.35.-.- | fig|287.6656.peg.3357 or fig|287.6656.peg.3471 or fig|287.6656.peg.5816 | -

Genes: fig|287.6656.peg.4417, fig|287.6656.peg.5710, fig|287.6656.peg.128, fig|287.6656.peg.3764, fig|287.6656.peg.1074, fig|287.6656.peg.2854, fig|287.6656.peg.6058, fig|287.6656.peg.2856, fig|287.6656.peg.6059, fig|287.6656.peg.1072, fig|287.6656.peg.1369, fig|287.6656.peg.1085, fig|287.6656.peg.229, fig|287.6656.peg.5751, fig|287.6656.peg.4671, fig|287.6656.peg.491, fig|287.6656.peg.1297, fig|287.6656.peg.1501, fig|287.6656.peg.4530, fig|287.6656.peg.3995, fig|287.6656.peg.474, fig|287.6656.peg.4607, fig|287.6656.peg.3419, fig|287.6656.peg.1503, fig|287.6656.peg.1915, fig|287.6656.peg.4180, fig|287.6656.peg.2912, fig|287.6656.peg.3711, fig|287.6656.peg.3688, fig|287.6656.peg.5780, fig|287.6656.peg.210, fig|287.6656.peg.2096, fig|287.6656.peg.3219, fig|287.6656.peg.5836, fig|287.6656.peg.2047, fig|287.6656.peg.5713, fig|287.6656.peg.198, fig|287.6656.peg.1601, fig|287.6656.peg.199, fig|287.6656.peg.2539, fig|287.6656.peg.2538, fig|287.6656.peg.2535, fig|287.6656.peg.224, fig|287.6656.peg.223, fig|287.6656.peg.3268, fig|287.6656.peg.138, fig|287.6656.peg.3947, fig|287.6656.peg.3945, fig|287.6656.peg.3944, fig|287.6656.peg.3946, fig|287.6656.peg.1075, fig|287.6656.peg.3673, fig|287.6656.peg.4815, fig|287.6656.peg.6054, fig|287.6656.peg.3481, fig|287.6656.peg.5094, fig|287.6656.peg.3978, fig|287.6656.peg.2169, fig|287.6656.peg.2167, fig|287.6656.peg.2168, fig|287.6656.peg.336, fig|287.6656.peg.334, fig|287.6656.peg.335, fig|287.6656.peg.5514, fig|287.6656.peg.1296, fig|287.6656.peg.5332, fig|287.6656.peg.5333, fig|287.6656.peg.5334, fig|287.6656.peg.2951, fig|287.6656.peg.179, fig|287.6656.peg.2491, fig|287.6656.peg.2494, fig|287.6656.peg.2489, fig|287.6656.peg.2495, fig|287.6656.peg.2493, fig|287.6656.peg.2492, fig|287.6656.peg.2490, fig|287.6656.peg.2496, fig|287.6656.peg.3347, fig|287.6656.peg.2497, fig|287.6656.peg.2486, fig|287.6656.peg.2484, fig|287.6656.peg.2488, fig|287.6656.peg.2487, fig|287.6656.peg.2485, fig|287.6656.peg.485, fig|287.6656.peg.478, fig|287.6656.peg.3620, fig|287.6656.peg.3621, fig|287.6656.peg.3619, fig|287.6656.peg.5289, fig|287.6656.peg.5139, fig|287.6656.peg.5985, fig|287.6656.peg.2087, fig|287.6656.peg.4437, fig|287.6656.peg.315, fig|287.6656.peg.312, fig|287.6656.peg.314, fig|287.6656.peg.313, fig|287.6656.peg.5920, fig|287.6656.peg.1318, fig|287.6656.peg.1399, fig|287.6656.peg.3463, fig|287.6656.peg.1139, fig|287.6656.peg.1137, fig|287.6656.peg.1136, fig|287.6656.peg.1138, fig|287.6656.peg.4717, fig|287.6656.peg.4502, fig|287.6656.peg.5816, fig|287.6656.peg.3471, fig|287.6656.peg.3357, fig|287.6656.peg.4115, fig|287.6656.peg.4116, fig|287.6656.peg.976, fig|287.6656.peg.6027, fig|287.6656.peg.5345, fig|287.6656.peg.3741, fig|287.6656.peg.5236, fig|287.6656.peg.30, fig|287.6656.peg.2622, fig|287.6656.peg.114, fig|287.6656.peg.117, fig|287.6656.peg.115, fig|287.6656.peg.5925, fig|287.6656.peg.1070, fig|287.6656.peg.5160, fig|287.6656.peg.3856, fig|287.6656.peg.5661, fig|287.6656.peg.851, fig|287.6656.peg.2420, fig|287.6656.peg.2177, fig|287.6656.peg.1394

Subsystem: Transport